AGORA2 Acinetobacter baumannii NIPH 24: Purine synthesis
Organism: Acinetobacter baumannii NIPH 24
12 reactions and 11 genes.

1. adenylsuccinate lyase, EC 4.3.2.2
   N6-(1,2-Dicarboxyethyl)-AMP <=> AMP + Fumarate  (cytosol)
   Genes: F996_RS10350

2. adenylosuccinate lyase, EC 4.3.2.2
   (S)-2-[5-Amino-1-(5-phospho-D-ribosyl)imidazole-4-carboxamido]succinate <=> 5-Amino-1-(5-Phospho-D-ribosyl)imidazole-4-carboxamide + Fumarate  (cytosol)
   Genes: F996_RS10350

3. Phosphoribosylaminoimidazolecarboxamide Formyltransferase, EC 2.1.2.3
   10-Formyltetrahydrofolate + 5-Amino-1-(5-Phospho-D-ribosyl)imidazole-4-carboxamide <=> 5-Formamido-1-(5-phospho-D-ribosyl)imidazole-4-carboxamide + 5,6,7,8-Tetrahydrofolate  (cytosol)
   Genes: 1217646.3.1321_12.peg

4. IMP Cyclohydrolase, EC 2.1.2.3, 3.5.4.10
   Water + IMP <=> 5-Formamido-1-(5-phospho-D-ribosyl)imidazole-4-carboxamide  (cytosol)
   Genes: 1217646.3.1321_12.peg

5. Glutamine Phosphoribosyldiphosphate Amidotransferase, EC 2.4.2.14
   L-glutamine + Water + 5-Phospho-alpha-D-ribose 1-diphosphate => L-glutamate + Diphosphate + 5-Phospho-beta-D-ribosylamine  (cytosol)
   Genes: 1217646.3.1260.peg

6. phosphoribosylglycinamide synthetase, EC 6.3.4.13
   ATP + Glycine + 5-Phospho-beta-D-ribosylamine => ADP + N1-(5-Phospho-D-ribosyl)glycinamide + proton + hydrogenphosphate  (cytosol)
   Genes: 1217646.3.1320.peg

7. phosphoribosylglycinamide formyltransferase, irreversible, EC 2.1.2.2
   10-Formyltetrahydrofolate + N1-(5-Phospho-D-ribosyl)glycinamide => N2-Formyl-N1-(5-phospho-D-ribosyl)glycinamide + proton + 5,6,7,8-Tetrahydrofolate  (cytosol)
   Genes: 1217646.3.2094_4.peg or 1217646.3.826_3.peg

8. Phosphoribosylformylglycinamidine Synthase, EC 6.3.5.3
   ATP + N2-Formyl-N1-(5-phospho-D-ribosyl)glycinamide + L-glutamine + Water => ADP + 2-(Formamido)-N1-(5-phospho-D-ribosyl)acetamidine + L-glutamate + proton + hydrogenphosphate  (cytosol)
   Genes: 1217646.3.848_5_6.peg or 1217646.3.848_5_6.peg

9. phosphoribosylaminoimidazole synthase, EC 6.3.3.1
   ATP + 2-(Formamido)-N1-(5-phospho-D-ribosyl)acetamidine => ADP + 5-amino-1-(5-phospho-D-ribosyl)imidazole + 2 proton + hydrogenphosphate  (cytosol)
   Genes: 1217646.3.827_8.peg

10. Phosphoribosylaminoimidazole carboxylase, EC 4.1.1.21
   5-amino-1-(5-phospho-D-ribosyl)imidazole + ATP + Bicarbonate => 5-amino-1-(5-phospho-D-ribosyl)imidazole-4-carboxylate + ADP + proton + hydrogenphosphate  (cytosol)
   Genes: 1217646.3.3602_15.peg

11. phosphoribosylaminoimidazolesuccinocarboxamide synthase, EC 6.3.2.6
   5-amino-1-(5-phospho-D-ribosyl)imidazole-4-carboxylate + L-aspartate + ATP => (S)-2-[5-Amino-1-(5-phospho-D-ribosyl)imidazole-4-carboxamido]succinate + ADP + proton + hydrogenphosphate  (cytosol)
   Genes: 1217646.3.59_10.peg

12. GAR transformylase-T, EC 2.1.2.-
   ATP + Formate + N1-(5-Phospho-D-ribosyl)glycinamide => ADP + N2-Formyl-N1-(5-phospho-D-ribosyl)glycinamide + proton + hydrogenphosphate  (cytosol)
   Genes: F996_RS15630

Genes: F996_RS10350, 1217646.3.1321_12.peg, 1217646.3.3602_15.peg, 1217646.3.2094_4.peg, 1217646.3.826_3.peg, F996_RS15630, 1217646.3.1260.peg, 1217646.3.1320.peg, 1217646.3.827_8.peg, 1217646.3.59_10.peg, 1217646.3.848_5_6.peg